SRR9219937.asm1 (Gibbons-Lab/2021_microbiome_course_data): Carbohydrate Metabolism
Organism: an organism or community that the file does not name
10 reactions and 8 genes.
The model file names no subsystems; reactions are grouped by the subsystem or pathway that their identifiers have in BiGG, VMH, KEGG or MetaCyc, so a group may be only a fragment of its pathway.

1. 6-phospho-beta-galactosidase
   H2O + Lactose-6-phosphate ⇌ D-Galactose 6-phosphate + Beta-D-Glucose  (cytosol)
   Genes: k141_230_45

2. ATP D-glucose 6-phosphotransferase
   ATP + Beta-D-Glucose → ADP + Beta D glucose 6 phosphate + H+  (cytosol)
   Genes: k141_200_2

3. Arbutin 6-phosphate glucohydrolase
   Arbutin 6-phosphate + H2O → Beta D glucose 6 phosphate + Hydroquinone  (cytosol)
   Genes: k141_194_38

4. Acetate CoA ligase AMP-forming
   Acetate + ATP → Acetyl adenylate + Diphosphate  (cytosol)
   Genes: k141_232_9

5. Acetyl adenylate CoA ligase AMP-forming
   Acetyl adenylate + CoA ⇌ Acetyl-CoA + AMP  (cytosol)
   Genes: k141_232_9

6. Hexokinase (D-glucose:ATP)
   ATP + D-Glucose → ADP + D-Glucose 6-phosphate + H+  (cytosol)
   Genes: k141_200_2

7. Hexokinase (D-fructose:ATP)
   ATP + D-Fructose → ADP + D-Fructose 6-phosphate + H+  (cytosol)
   Genes: k141_118_68

8. NAD synthase (nh3)
   ATP + Deamino-NAD+ + Ammonium → AMP + NAD+ + Diphosphate + H+  (cytosol)
   Genes: k141_180_57

9. Ribokinase reversible
   ATP + D-Ribose → ADP + Alpha-D-Ribose 5-phosphate + H+  (cytosol)
   Genes: k141_65_6

10. Tagatose-6-phosphate kinase
   ATP + D-Tagatose 6-phosphate → ADP + D-Tagatose 1,6-biphosphate + H+  (cytosol)
   Genes: k141_118_70

Genes: k141_230_45, k141_232_9, k141_194_38, k141_200_2, k141_118_68, k141_180_57, k141_65_6, k141_118_70